Cardiolipin Biosynthesis CL(16:1(9Z)/18:2(9Z,12Z)/16:1(9Z)/22:5(7Z,10Z,13Z,16Z,19Z)) (SMP0077935, PW078951)

Organism: Bos taurus
Category: Metabolic

Reactions:
1. NADH + Dihydroxyacetone phosphate + Hydrogen Ion => NAD + Glycerol 3-phosphate; enzyme: Glycerol-3-phosphate dehydrogenase [NAD(+)], cytoplasmic (GPD1)
2. Palmitoleyl-CoA + Glycerol 3-phosphate => Coenzyme A + LPA(16:1(9Z)/0:0); enzyme: Dihydroxyacetone phosphate acyltransferase (GNPAT)
3. Linoleoyl-CoA + LPA(16:1(9Z)/0:0) => Coenzyme A + PA(16:1(9Z)/18:2(9Z,12Z)); enzyme: 1-acyl-sn-glycerol-3-phosphate acyltransferase delta (AGPAT4)
4. Transport: PA(16:1(9Z)/18:2(9Z,12Z)) [Mitochondrial Outer Membrane] => PA(16:1(9Z)/18:2(9Z,12Z)) [Mitochondrial Inner Membrane]
5. PA(16:1(9Z)/18:2(9Z,12Z)) + Cytidine triphosphate => Pyrophosphate + CDP-DG(16:1(9Z)/18:2(9Z,12Z)); enzyme: Phosphatidate cytidylyltransferase 2 (CDS2); EC 2.7.7.41
6. CDP-DG(16:1(9Z)/18:2(9Z,12Z)) + Glycerol 3-phosphate => Cytidine monophosphate + PGP(16:1(9Z)/18:2(9Z,12Z)); enzyme: CDP-diacylglycerol--glycerol-3-phosphate 3-phosphatidyltransferase, mitochondrial (PGS1); EC 2.7.8.5
7. Water + PGP(16:1(9Z)/18:2(9Z,12Z)) => PG(16:1(9Z)/18:2(9Z,12Z)) + Phosphate; enzyme: Protein tyrosine phosphatase, mitochondrial 1 (PTPMT1)
8. PG(16:1(9Z)/18:2(9Z,12Z)) + CDP-DG(16:1(9Z)/22:5(7Z,10Z,13Z,16Z,19Z)) => Cytidine monophosphate + CL(16:1(9Z)/18:2(9Z,12Z)/16:1(9Z)/22:5(7Z,10Z,13Z,16Z,19Z)); enzyme: CRLS1 protein (CRLS1)

Linked pathways:
Glycolysis via Dihydroxyacetone phosphate

Proteins:
Glycerol-3-phosphate dehydrogenase [NAD(+)], cytoplasmic (GPD1, Q5EA88); Phosphatidate cytidylyltransferase 2 (CDS2, A0JNC1); Dihydroxyacetone phosphate acyltransferase (GNPAT, A4IF87); CDP-diacylglycerol--glycerol-3-phosphate 3-phosphatidyltransferase, mitochondrial (PGS1, Q2KJ28); CRLS1 protein (CRLS1, A5PJS7); Protein tyrosine phosphatase, mitochondrial 1 (PTPMT1, Q2NKZ7); 1-acyl-sn-glycerol-3-phosphate acyltransferase delta (AGPAT4, Q5E9R2)

Metabolites:
CDP-DG(16:1(9Z)/18:2(9Z,12Z)); CDP-DG(16:1(9Z)/22:5(7Z,10Z,13Z,16Z,19Z)); CL(16:1(9Z)/18:2(9Z,12Z)/16:1(9Z)/22:5(7Z,10Z,13Z,16Z,19Z)); Coenzyme A; Cytidine monophosphate; Cytidine triphosphate; Dihydroxyacetone phosphate; Glycerol 3-phosphate; Hydrogen Ion; LPA(16:1(9Z)/0:0); Linoleoyl-CoA; NAD; NADH; PA(16:1(9Z)/18:2(9Z,12Z)); PG(16:1(9Z)/18:2(9Z,12Z)); PGP(16:1(9Z)/18:2(9Z,12Z)); Palmitoleyl-CoA; Phosphate; Pyrophosphate; Water

Description:
Cardiolipin (CL) is an important component of the inner mitochondrial membrane where it constitutes about 20% of the total lipid composition. It is essential for the optimal function of numerous enzymes that are involved in mitochondrial energy metabolism. (Wikipedia) Cardiolipin biosynthesis occurs mainly in the mitochondria, but there also exists an alternative synthesis route for CDP-diacylglycerol that takes place in the endoplasmic reticulum. This second route may supplement this pathway. All membrane-localized enzymes are coloured dark green in the image. First, dihydroxyacetone phosphate (or glycerone phosphate) from glycolysis is used by the cytosolic enzyme glycerol-3-phosphate dehydrogenase [NAD(+)] to synthesize sn-glycerol 3-phosphate. Second, the mitochondrial outer membrane enzyme glycerol-3-phosphate acyltransferase esterifies an acyl-group to the sn-1 position of sn-glycerol 3-phosphate to form 1-acyl-sn-glycerol 3-phosphate (lysophosphatidic acid or LPA). Third, the enzyme 1-acyl-sn-glycerol-3-phosphate acyltransferase converts LPA into phosphatidic acid (PA or 1,2-diacyl-sn-glycerol 3-phosphate) by esterifying an acyl-group to the sn-2 position of the glycerol backbone. PA is then transferred to the inner mitochondrial membrane to continue cardiolipin synthesis. Fourth, magnesium-dependent phosphatidate cytidylyltransferase catalyzes the conversion of PA into CDP-diacylglycerol. Fifth, CDP-diacylglycerol--glycerol-3-phosphate 3-phosphatidyltransferase synthesizes phosphatidylglycerophosphate (PGP). Sixth, phosphatidylglycerophosphatase and protein-tyrosine phosphatase dephosphorylates PGP to form phosphatidylglycerol (PG). Last, cardiolipin synthase catalyzes the synthesis of cardiolipin by transferring a phosphatidyl group from a second CDP-diacylglycerol to PG. It requires a divalent metal cation cofactor.